Cardiolipin Biosynthesis CL(8:0/12:0/i-18:0/i-22:0) (SMP0668542)

Organism: Rattus norvegicus
Category: Metabolite Pathway / Metabolic
Propagated by homology from SMP0227471

Description:
Cardiolipin (CL) is an important component of the inner mitochondrial membrane where it constitutes about 20% of the total lipid composition. It is essential for the optimal function of numerous enzymes that are involved in mitochondrial energy metabolism (Wikipedia). Cardiolipin biosynthesis occurs mainly in the mitochondria, but there also exists an alternative synthesis route for CDP-diacylglycerol that takes place in the endoplasmic reticulum. This second route may supplement this pathway. All membrane-localized enzymes are coloured dark green in the image. First, dihydroxyacetone phosphate (or glycerone phosphate) from glycolysis is used by the cytosolic enzyme glycerol-3-phosphate dehydrogenase [NAD(+)] to synthesize sn-glycerol 3-phosphate. Second, the mitochondrial outer membrane enzyme glycerol-3-phosphate acyltransferase esterifies an acyl-group to the sn-1 position of sn-glycerol 3-phosphate to form 1-acyl-sn-glycerol 3-phosphate (lysophosphatidic acid or LPA). Third, the enzyme 1-acyl-sn-glycerol-3-phosphate acyltransferase converts LPA into phosphatidic acid (PA or 1,2-diacyl-sn-glycerol 3-phosphate) by esterifying an acyl-group to the sn-2 position of the glycerol backbone. PA is then transferred to the inner mitochondrial membrane to continue cardiolipin synthesis. Fourth, magnesium-dependent phosphatidate cytidylyltransferase catalyzes the conversion of PA into CDP-diacylglycerol. Fifth, CDP-diacylglycerol--glycerol-3-phosphate 3-phosphatidyltransferase synthesizes phosphatidylglycerophosphate (PGP). Sixth, phosphatidylglycerophosphatase and protein-tyrosine phosphatase dephosphorylates PGP to form phosphatidylglycerol (PG). Last, cardiolipin synthase catalyzes the synthesis of cardiolipin by transferring a phosphatidyl group from a second CDP-diacylglycerol to PG. It requires a divalent metal cation cofactor.

References:
PMID 15057822, PMID 22673903, PMID 15489334, PMID 15632090